One subsystem of blankName (saracardoso/Metabolic_Models), a genome-scale metabolic model of Homo sapiens: 4034 reactions and 586 genes (part 13 of 21).

2343. Transport of Stearoyl Coenzyme A from Cytosol to Peroxisomes
   ATP [cytosol] + H2O [cytosol] + stearoyl-CoA [cytosol] → ADP [cytosol] + H+ [cytosol] + Pi [cytosol] + stearoyl-CoA [peroxisome]
   Genes: ABCD1 Closed in the default model.

2344. MAR09793
   stearidonic acid [lysosome] → stearidonic acid [cytosol]
   Genes: SLC27A5 Closed in the default model.

2345. MAR00355
   ATP [cytosol] + H2O [cytosol] + stearidonic acid [cytosol] → ADP [cytosol] + H+ [cytosol] + Pi [cytosol] + stearidonic acid [extracellular]
   Genes: ABCA1

2346. MAR00352
   stearidonic acid [extracellular] → stearidonic acid [cytosol]
   Genes: SLC27A6 or FABP3 or SLC27A1 or CD36 or SLC27A3 or FABP2 or FABP1 or FABP7 or FABP5 or SLC27A4 or FABP6 or FABP4 or FABP12 or FABP9 Closed in the default model.

2347. MAR09794
   tricosanoic acid [lysosome] → tricosanoic acid [cytosol] Closed in the default model.

2348. MAR00329
   ATP [cytosol] + H2O [cytosol] + tricosanoic acid [cytosol] → ADP [cytosol] + H+ [cytosol] + Pi [cytosol] + tricosanoic acid [extracellular]
   Genes: ABCA1

2349. MAR00326
   tricosanoic acid [extracellular] → tricosanoic acid [cytosol]
   Genes: SLC27A6 or FABP3 or SLC27A1 or CD36 or SLC27A3 or FABP2 or FABP1 or FABP7 or FABP5 or SLC27A4 or FABP6 or FABP4 or FABP12 or FABP9 Closed in the default model.

2350. MAR09795
   tridecylic acid [lysosome] → tridecylic acid [cytosol] Closed in the default model.

2351. MAR00194
   ATP [cytosol] + H2O [cytosol] + tridecylic acid [cytosol] → ADP [cytosol] + H+ [cytosol] + Pi [cytosol] + tridecylic acid [extracellular]
   Genes: ABCA1

2352. MAR00191
   tridecylic acid [extracellular] → tridecylic acid [cytosol]
   Genes: SLC27A6 or FABP3 or SLC27A1 or CD36 or SLC27A3 or FABP2 or FABP1 or FABP7 or FABP5 or SLC27A4 or FABP6 or FABP4 or FABP12 or FABP9 Closed in the default model.

2353. MAR09796
   ximenic acid [lysosome] → ximenic acid [cytosol] Closed in the default model.

2354. MAR00347
   ATP [cytosol] + H2O [cytosol] + ximenic acid [cytosol] → ADP [cytosol] + H+ [cytosol] + Pi [cytosol] + ximenic acid [extracellular]
   Genes: ABCA1 Closed in the default model.

2355. MAR00344
   ximenic acid [extracellular] → ximenic acid [cytosol]
   Genes: SLC27A6 or FABP3 or SLC27A1 or CD36 or SLC27A3 or FABP2 or FABP1 or FABP7 or FABP5 or SLC27A4 or FABP6 or FABP4 or FABP12 or FABP9 Closed in the default model.

2356. MAR00731
   ceramide pool [cytosol] → ceramide pool [Golgi apparatus]
   Genes: CERT1 Closed in the default model.

2357. MAR00732
   CoA [cytosol] → CoA [Golgi apparatus] Closed in the default model.

2358. MAR00918
   UDP-galactose [cytosol] + UMP [Golgi apparatus] ⇌ UDP-galactose [Golgi apparatus] + UMP [cytosol]
   Genes: SLC35A3 or SLC35D2 or SLC35B4 or SLC35D2-HSD17B3

2359. MAR07715
   UMP [cytosol] → UMP [lysosome] Closed in the default model.

2360. MAR07204
   UDP-glucuronate [cytosol] + UMP [Golgi apparatus] ⇌ UDP-glucuronate [Golgi apparatus] + UMP [cytosol]

2361. MAR07433
   UDP-N-acetyl-D-galactosamine [cytosol] + UMP [Golgi apparatus] ⇌ UDP-N-acetyl-D-galactosamine [Golgi apparatus] + UMP [cytosol]
   Genes: SLC35A2

2362. MAR07434
   UDP-N-acetylglucosamine [cytosol] + UMP [Golgi apparatus] ⇌ UDP-N-acetylglucosamine [Golgi apparatus] + UMP [cytosol]
   Genes: SLC35D2 or SLC35D2-HSD17B3

2363. MAR04880
   UDP-glucuronate [cytosol] + UMP [endoplasmic reticulum] ⇌ UDP-glucuronate [endoplasmic reticulum] + UMP [cytosol]
   Genes: SLC35D1
   Evidence: PMID 9759482

2364. MAR04123
   UDP-glucuronate [cytosol] ⇌ UDP-glucuronate [endoplasmic reticulum]
   Evidence: PMID 16611737, 18307097

2365. MAR08859
   UMP [cytosol] → UMP [endoplasmic reticulum] Closed in the default model.

2366. MAR04879
   UDP-glucose [cytosol] + UMP [endoplasmic reticulum] → UDP-glucose [endoplasmic reticulum] + UMP [cytosol]
   Evidence: PMID 9759482 Closed in the default model.

2367. MAR04878
   UDP-glucose [cytosol] ⇌ UDP-glucose [endoplasmic reticulum]
   Evidence: PMID 7050120

2368. MAR04881
   UDP-N-acetylglucosamine [cytosol] + UMP [endoplasmic reticulum] → UDP-N-acetylglucosamine [endoplasmic reticulum] + UMP [cytosol]
   Genes: SLC35D2 or SLC35D2-HSD17B3
   Evidence: PMID 12759756, 17466261, 9759482

2369. MAR06385
   UDP-galactose [cytosol] + UMP [endoplasmic reticulum] → UDP-galactose [endoplasmic reticulum] + UMP [cytosol]
   Genes: SLC35A2
   Evidence: PMID 12759756

2370. MAR04892
   H2O [cytosol] ⇌ H2O [Golgi apparatus]

2371. MAR04955
   disialyl-T antigen [Golgi apparatus] → disialyl-T antigen [cytosol] Closed in the default model.

2372. MAR07173
   disialyl-T antigen [cytosol] → disialyl-T antigen [extracellular] Closed in the default model.

2373. MAR07201
   Xyl-L-Ser-[protein] [endoplasmic reticulum] → Xyl-L-Ser-[protein] [Golgi apparatus]

2374. MAR07431
   [protein]-L-serine [cytosol] → [protein]-L-serine [Golgi apparatus] Closed in the default model.

2375. MAR07437
   sialyl-Tn antigen [Golgi apparatus] → sialyl-Tn antigen [cytosol] Closed in the default model.

2376. MAR07184
   sialyl-Tn antigen [cytosol] → sialyl-Tn antigen [extracellular] Closed in the default model.

2377. MAR07693
   CMP [Golgi apparatus] + CMP-N-acetylneuraminate [cytosol] ⇌ CMP [cytosol] + CMP-N-acetylneuraminate [Golgi apparatus]
   Genes: SLC35A1

2378. MAR07740
   PAPS [cytosol] ⇌ PAPS [Golgi apparatus]
   Genes: SLC35B2

2379. MAR07743
   GDP [cytosol] + H+ [cytosol] ⇌ GDP [Golgi apparatus] + H+ [Golgi apparatus]
   Genes: KPNA6 or XPO7 or XPO6

2380. MAR07793
   H+ [cytosol] → H+ [Golgi apparatus] Closed in the default model.

2381. MAR08084
   cGMP [cytosol] → cGMP [Golgi apparatus] Closed in the default model.

2382. MAR08086
   cAMP [cytosol] → cAMP [Golgi apparatus] Closed in the default model.

2383. MAR08146
   glucosylceramide pool [cytosol] → glucosylceramide pool [Golgi apparatus]
   Genes: CERT1 Closed in the default model.

2384. MAR08153
   gal-glcnac-gal-globoside [cytosol] → gal-glcnac-gal-globoside [Golgi apparatus] Closed in the default model.

2385. MAR08157
   sialyl(1,3)-sialyl(2,6)-galactosylgloboside [cytosol] → sialyl(1,3)-sialyl(2,6)-galactosylgloboside [Golgi apparatus] Closed in the default model.

2386. MAR08160
   sialyl(2,3)-sialyl(2,6)-galactosylgloboside [cytosol] → sialyl(2,3)-sialyl(2,6)-galactosylgloboside [Golgi apparatus] Closed in the default model.

2387. MAR08163
   disialylgalactosylgloboside [cytosol] → disialylgalactosylgloboside [Golgi apparatus] Closed in the default model.

2388. MAR08195
   beta-GalNAc-globoside [cytosol] → beta-GalNAc-globoside [Golgi apparatus] Closed in the default model.

2389. MAR08199
   alpha-GalNAc-globoside [cytosol] → alpha-GalNAc-globoside [Golgi apparatus] Closed in the default model.

2390. MAR08205
   D-galactosyl-N-acylsphingosine [cytosol] → D-galactosyl-N-acylsphingosine [Golgi apparatus] Closed in the default model.

2391. MAR08207
   sulfatide galactocerebroside [cytosol] → sulfatide galactocerebroside [Golgi apparatus] Closed in the default model.

2392. MAR08213
   digalactosylceramidesulfate [cytosol] → digalactosylceramidesulfate [Golgi apparatus] Closed in the default model.

2393. MAR08215
   digalactosylceramide [cytosol] → digalactosylceramide [Golgi apparatus] Closed in the default model.

2394. MAR08222
   fucosyl-galactosylgloboside [cytosol] → fucosyl-galactosylgloboside [Golgi apparatus] Closed in the default model.

2395. MAR08230
   9-O-acetylated-GD3 [cytosol] → 9-O-acetylated-GD3 [Golgi apparatus] Closed in the default model.

2396. MAR08232
   9-O-acetylated-GT3 [cytosol] → 9-O-acetylated-GT3 [Golgi apparatus] Closed in the default model.

2397. MAR08241
   SM pool [cytosol] → SM pool [Golgi apparatus] Closed in the default model.

2398. Vesicle Transport of Sphingomyelin from Golgi to Extracellular
   SM pool [Golgi apparatus] → SM pool [extracellular] Closed in the default model.

2399. Endocytosis of Sphingomyelin
   ATP [lysosome] + H2O [lysosome] + SM pool [extracellular] → ADP [lysosome] + H+ [lysosome] + Pi [lysosome] + SM pool [lysosome] Closed in the default model.

2400. MAR08252
   galgalgalthcrm heparan sulfate [cytosol] → galgalgalthcrm heparan sulfate [Golgi apparatus] Closed in the default model.

2401. MAR08265
   fucacgalfucgalacglcgalgluside heparan sulfate [cytosol] → fucacgalfucgalacglcgalgluside heparan sulfate [Golgi apparatus] Closed in the default model.

2402. MAR08269
   fucgalfucgalacglcgalgluside heparan sulfate [cytosol] → fucgalfucgalacglcgalgluside heparan sulfate [Golgi apparatus] Closed in the default model.

2403. MAR08272
   glycolipid [cytosol] → glycolipid [Golgi apparatus] Closed in the default model.

2404. MAR08282
   galfuc12gal14acglcgalgluside heparan sulfate [cytosol] → galfuc12gal14acglcgalgluside heparan sulfate [Golgi apparatus] Closed in the default model.

2405. MAR08289
   type III A glycolipid [cytosol] → type III A glycolipid [Golgi apparatus] Closed in the default model.

2406. MAR08296
   type IIIAb [cytosol] → type IIIAb [Golgi apparatus] Closed in the default model.

2407. MAR08299
   galfucgalacglcgal14acglcgalgluside heparan sulfate [cytosol] → galfucgalacglcgal14acglcgalgluside heparan sulfate [Golgi apparatus] Closed in the default model.

2408. Blood Group Intracellular Transport, EC 3.2.1.23
   galfucgalacglcgal14acglcgalgluside heparan sulfate [Golgi apparatus] → G00083 [cytosol] Closed in the default model.

2409. MAR09646
   G00083 [cytosol] → G00083 [extracellular] Closed in the default model.

2410. MAR08303
   galgalfucfucgalacglcgalacglcgal14acglcgalgluside heparan sulfate [cytosol] → galgalfucfucgalacglcgalacglcgal14acglcgalgluside heparan sulfate [Golgi apparatus] Closed in the default model.

2411. MAR08310
   fucfucfucgalacglc13galacglcgal14acglcgalgluside heparan sulfate [cytosol] ⇌ fucfucfucgalacglc13galacglcgal14acglcgalgluside heparan sulfate [Golgi apparatus]

2412. MAR08312
   fucfuc132galacglcgal14acglcgalgluside heparan sulfate [cytosol] → fucfuc132galacglcgal14acglcgalgluside heparan sulfate [Golgi apparatus] Closed in the default model.

2413. MAR08314
   fucfucfucgalacglcgal14acglcgalgluside heparan sulfate [cytosol] → fucfucfucgalacglcgal14acglcgalgluside heparan sulfate [Golgi apparatus] Closed in the default model.

2414. MAR08320
   IV3Neu5Ac,III4Fuc-Lc4Cer [cytosol] → IV3Neu5Ac,III4Fuc-Lc4Cer [Golgi apparatus] Closed in the default model.

2415. MAR08323
   lacto-N-fucopentaosyl-III-ceramide [cytosol] → lacto-N-fucopentaosyl-III-ceramide [Golgi apparatus] Closed in the default model.

2416. MAR08328
   3,8-LD1 [cytosol] → 3,8-LD1 [Golgi apparatus] Closed in the default model.

2417. MAR08335
   III3Fuc-nLc6Cer [cytosol] → III3Fuc-nLc6Cer [Golgi apparatus] Closed in the default model.

2418. MAR08338
   VI3NeuAc-nLc6Cer [cytosol] → VI3NeuAc-nLc6Cer [Golgi apparatus] Closed in the default model.

2419. MAR08793
   PAP [Golgi apparatus] → PAP [cytosol]

2420. MAR08834
   Pi [Golgi apparatus] → Pi [cytosol]

2421. MAR08874
   IV3NeuAc,III3Fuc-nLc4Cer [cytosol] → IV3NeuAc,III3Fuc-nLc4Cer [Golgi apparatus] Closed in the default model.

2422. MAR08880
   GD1beta [cytosol] → GD1beta [Golgi apparatus] Closed in the default model.

2423. MAR08882
   GD1c [cytosol] ⇌ GD1c [Golgi apparatus]

2424. MAR08895
   GP1calpha [cytosol] → GP1calpha [Golgi apparatus] Closed in the default model.

2425. MAR08897
   GP1c [cytosol] → GP1c [Golgi apparatus] Closed in the default model.

2426. MAR08900
   GQ1balpha [cytosol] ⇌ GQ1balpha [Golgi apparatus]

2427. MAR08902
   GQ1b [cytosol] → GQ1b [Golgi apparatus] Closed in the default model.

2428. MAR08904
   GT1a [cytosol] → GT1a [Golgi apparatus] Closed in the default model.

2429. MAR08920
   mannose [Golgi apparatus] → mannose [cytosol]

2430. MAR09665
   AMP [Golgi apparatus] → AMP [cytosol] Closed in the default model.

2431. MAR09666
   phosphatidate-LD-PC pool [Golgi apparatus] → phosphatidate-LD-PC pool [cytosol] Closed in the default model.

2432. phosphatidate-LD-PC pool transport(Cytosol to Mitochondria)
   phosphatidate-LD-PC pool [cytosol] → phosphatidate-LD-PC pool [mitochondria] Closed in the default model.

2433. MAR09667
   n5m2masn [Golgi apparatus] → n5m2masn [cytosol] Closed in the default model.

2434. MAR09648
   n5m2masn [cytosol] → n5m2masn [extracellular] Closed in the default model.

2435. MAR09668
   glcnac-alpha-1,4-core 2 [Golgi apparatus] → glcnac-alpha-1,4-core 2 [cytosol] Closed in the default model.

2436. MAR09655
   glcnac-alpha-1,4-core 2 [cytosol] → glcnac-alpha-1,4-core 2 [extracellular] Closed in the default model.

2437. MAR09669
   core 5 [Golgi apparatus] → core 5 [cytosol] Closed in the default model.

2438. MAR09660
   core 5 [cytosol] → core 5 [extracellular] Closed in the default model.

2439. MAR09670
   core 7 [Golgi apparatus] → core 7 [cytosol] Closed in the default model.

2440. MAR09661
   core 7 [cytosol] → core 7 [extracellular] Closed in the default model.

2441. MAR09671
   core 8 [Golgi apparatus] → core 8 [cytosol] Closed in the default model.

2442. MAR09662
   core 8 [cytosol] → core 8 [extracellular] Closed in the default model.

2443. MAR07182
   G00032 [Golgi apparatus] → G00032 [extracellular]

2444. MAR07330
   G00022 [Golgi apparatus] → G00022 [extracellular] Closed in the default model.

2445. MAR07307
   (alpha-D-mannosyl)8-beta-D-mannosyl-diacetylchitobiosyl-L-asparagine (protein) [endoplasmic reticulum] → (alpha-D-mannosyl)8-beta-D-mannosyl-diacetylchitobiosyl-L-asparagine (protein) [Golgi apparatus]

2446. MAR01809
   5beta-cholestan-3alpha,7alpha,12alpha-triol [cytosol] → 5beta-cholestan-3alpha,7alpha,12alpha-triol [endoplasmic reticulum] Closed in the default model.

2447. MAR00730
   ceramide pool [cytosol] → ceramide pool [endoplasmic reticulum]
   Genes: VAPA or CERT1 or VAPB or CSNK1G2 or PPM1L or PRKD1
   Evidence: PMID 10856719 Closed in the default model.

2448. MAR00768
   glucosylceramide pool [cytosol] → glucosylceramide pool [endoplasmic reticulum]
   Genes: CERT1
   Evidence: PMID 10856719 Closed in the default model.

2449. MAR00966
   5(S)-HETE [cytosol] → 5(S)-HETE [endoplasmic reticulum] Closed in the default model.

2450. MAR01143
   5-oxo-6-trans-LTB4 [cytosol] ⇌ 5-oxo-6-trans-LTB4 [endoplasmic reticulum]

2451. MAR01189
   5-oxo-(6E)-12-epi-LTB4 [cytosol] ⇌ 5-oxo-(6E)-12-epi-LTB4 [endoplasmic reticulum]

2452. MAR01240
   10,11-dihydro-20-trihydroxy-LTB4 [endoplasmic reticulum] → 10,11-dihydro-20-trihydroxy-LTB4 [cytosol] Closed in the default model.

2453. MAR01252
   20-CoA-20-oxo-LTB4 [cytosol] → 20-CoA-20-oxo-LTB4 [endoplasmic reticulum] Closed in the default model.

2454. MAR01269
   10,11-dihydro-LTB4-CoA [cytosol] → 10,11-dihydro-LTB4-CoA [endoplasmic reticulum] Closed in the default model.

2455. MAR01392, EC 1.14.99.1
   2 H+ [cytosol] + prostaglandin G1 [cytosol] → H2O [endoplasmic reticulum] + prostaglandin H1 [cytosol]
   Genes: PTGS2 or PTGS1 Closed in the default model.

2456. MAR01937
   pregnenolone [cytosol] → pregnenolone [endoplasmic reticulum] Closed in the default model.

2457. MAR01998
   cortisol [cytosol] ⇌ cortisol [endoplasmic reticulum]

2458. MAR02039
   estrone [cytosol] ⇌ estrone [endoplasmic reticulum]

2459. MAR02066
   estrone-2,3-quinone [cytosol] → estrone-2,3-quinone [endoplasmic reticulum] Closed in the default model.

2460. MAR02081
   estrone-3,4-quinone [cytosol] → estrone-3,4-quinone [endoplasmic reticulum] Closed in the default model.

2461. MAR02092
   17beta-estradiol-3,4-quinone [cytosol] → 17beta-estradiol-3,4-quinone [endoplasmic reticulum] Closed in the default model.

2462. MAR02103
   17beta-estradiol-2,3-quinone [cytosol] → 17beta-estradiol-2,3-quinone [endoplasmic reticulum] Closed in the default model.

2463. MAR02554
   leukotriene B5 [cytosol] ⇌ leukotriene B5 [endoplasmic reticulum]

2464. MAR03953
   6-phospho-D-gluconate [cytosol] ⇌ 6-phospho-D-gluconate [endoplasmic reticulum]

2465. MAR04846
   AMP [cytosol] + ATP [endoplasmic reticulum] ⇌ AMP [endoplasmic reticulum] + ATP [cytosol]
   Evidence: PMID 14598172, 18406340, 9759482

2466. MAR04856
   glucose-6-phosphate [cytosol] → glucose-6-phosphate [endoplasmic reticulum]
   Genes: GPI or SLC37A4
   Evidence: PMID 11879177, 12062448 Closed in the default model.

2467. MAR04876
   ribose-5-phosphate [cytosol] ⇌ ribose-5-phosphate [endoplasmic reticulum]

2468. MAR04877
   ribulose-5-phosphate [cytosol] ⇌ ribulose-5-phosphate [endoplasmic reticulum]
   Evidence: PMID 16756494

2469. MAR04883
   H2O [cytosol] ⇌ H2O [endoplasmic reticulum]
   Evidence: PMID 3888072, 4684694

2470. MAR04894
   O2 [cytosol] ⇌ O2 [endoplasmic reticulum]

2471. MAR04906
   ADP [endoplasmic reticulum] + ATP [cytosol] → ADP [cytosol] + ATP [endoplasmic reticulum]
   Genes: NME1-NME2 or NME3 or NME4 or NME5 or NME7 or AK9 or NME6 or NME1 or NME2
   Evidence: PMID 1459, 18406340, 8132483, 14598172

2472. MAR04913
   CoA [cytosol] → CoA [endoplasmic reticulum]
   Evidence: PMID 14598172 Closed in the default model.

2473. MAR04917
   CO2 [cytosol] ⇌ CO2 [endoplasmic reticulum]
   Evidence: PMID 3888072, 911815

2474. MAR04941
   CMP [cytosol] ⇌ CMP [endoplasmic reticulum]
   Evidence: PMID 7325681

2475. MAR05012
   N-acetyl-D-mannosamine [endoplasmic reticulum] → N-acetyl-D-mannosamine [extracellular] Closed in the default model.

2476. MAR05205
   apoA1 [cytosol] → apoA1 [endoplasmic reticulum]
   Evidence: PMID 12006608

2477. MAR05245
   VLDL [endoplasmic reticulum] → VLDL [extracellular] Closed in the default model.

2478. MAR00006, EC 3.1.1.34, 3.1.1.23
   VLDL → 10385 TAG-VLDL pool + VLDL remnant  (extracellular)
   Genes: MGLL or ABHD12 or SDC1 or HSPG2 or ABHD6 or LPL or GPIHBP1 Closed in the default model.

2479. MAR00007, EC 3.1.1.34
   H2O + TAG-VLDL pool → 1,2-diacylglycerol-VLDL pool + fatty acid-VLDL pool  (extracellular)
   Genes: LPL Closed in the default model.

2480. MAR00008, EC 3.1.1.34
   1,2-diacylglycerol-VLDL pool + H2O → 1-acylglycerol-VLDL pool + fatty acid-VLDL pool  (extracellular)
   Genes: LPL Closed in the default model.

2481. MAR00009
   1-acylglycerol-VLDL pool [extracellular] → 1-acylglycerol-VLDL pool [cytosol] Closed in the default model.

2482. Triacylglycerol Transport, EC 3.1.6.2
   TAG-VLDL pool [extracellular] → TAG-VLDL pool [cytosol] Closed in the default model.

2483. Export of Triglyceride
   TAG-VLDL pool [cytosol] → TAG-VLDL pool [extracellular] Closed in the default model.

2484. TAG-VLDL pool transport (Cytosol to Endoplasmic reticulum)
   TAG-VLDL pool [cytosol] → TAG-VLDL pool [endoplasmic reticulum] Closed in the default model.

2485. MAR05241
   VLDL remnant [extracellular] → VLDL remnant [lysosome]
   Genes: LDLR

2486. MAR05342
   H+ [cytosol] + Pi [cytosol] → H+ [endoplasmic reticulum] + Pi [endoplasmic reticulum]
   Genes: SLC17A7 or SLC17A3
   Evidence: PMID 8691743 Closed in the default model.

2487. MAR05347
   PPi [cytosol] ⇌ PPi [endoplasmic reticulum]
   Evidence: PMID 3031070, 6253473

2488. MAR05354
   CDP-choline [cytosol] ⇌ CDP-choline [endoplasmic reticulum]

2489. MAR06386
   glucose-6-phosphate [cytosol] + Pi [endoplasmic reticulum] → glucose-6-phosphate [endoplasmic reticulum] + Pi [cytosol]
   Genes: SLC37A4
   Evidence: PMID 12811562

2490. MAR06387
   Na+ [cytosol] + Pi [cytosol] → Na+ [endoplasmic reticulum] + Pi [endoplasmic reticulum]
   Evidence: PMID 17466261 Closed in the default model.

2491. MAR06388
   Pi [endoplasmic reticulum] + PPi [cytosol] → Pi [cytosol] + PPi [endoplasmic reticulum]
   Evidence: PMID 8691743 Closed in the default model.

2492. MAR06425
   alpha-tocotrienol [cytosol] → alpha-tocotrienol [endoplasmic reticulum] Closed in the default model.

2493. MAR06430
   13-carboxy-alpha-tocotrienol [endoplasmic reticulum] → 13-carboxy-alpha-tocotrienol [cytosol] Closed in the default model.

2494. MAR06431
   13-carboxy-alpha-tocotrienol [cytosol] → 13-carboxy-alpha-tocotrienol [mitochondria]

2495. MAR06445
   13-carboxy-gamma-tocotrienol [endoplasmic reticulum] → 13-carboxy-gamma-tocotrienol [cytosol] Closed in the default model.

2496. MAR06446
   13-carboxy-gamma-tocotrienol [cytosol] → 13-carboxy-gamma-tocotrienol [mitochondria] Closed in the default model.

2497. MAR06463
   gamma-tocopherol [cytosol] → gamma-tocopherol [endoplasmic reticulum] Closed in the default model.

2498. MAR06468
   13-carboxy-gamma-tocopherol [cytosol] → 13-carboxy-gamma-tocopherol [endoplasmic reticulum] Closed in the default model.

2499. MAR06475
   alpha-tocopherol [cytosol] → alpha-tocopherol [endoplasmic reticulum] Closed in the default model.

2500. MAR06480
   13-carboxy-alpha-tocopherol [endoplasmic reticulum] → 13-carboxy-alpha-tocopherol [cytosol] Closed in the default model.

2501. MAR06481
   13-carboxy-alpha-tocopherol [cytosol] → 13-carboxy-alpha-tocopherol [mitochondria]

2502. MAR07257
   dolichyl-phosphate [endoplasmic reticulum] → dolichyl-phosphate [cytosol]

2503. MAR07262
   dolichol [cytosol] → dolichol [endoplasmic reticulum] Closed in the default model.

2504. MAR07272
   dolichyl-phosphate-D-mannose [cytosol] → dolichyl-phosphate-D-mannose [endoplasmic reticulum]

2505. MAR07273
   G00006 [cytosol] → G00006 [endoplasmic reticulum]

2506. MAR07766
   SAM [cytosol] → SAM [endoplasmic reticulum] Closed in the default model.

2507. MAR07768
   SAH [cytosol] → SAH [endoplasmic reticulum] Closed in the default model.

2508. MAR07772
   NAD+ [endoplasmic reticulum] → NAD+ [cytosol] Closed in the default model.

2509. MAR07776
   NADH [cytosol] → NADH [endoplasmic reticulum] Closed in the default model.

2510. MAR07778
   NADP+ [endoplasmic reticulum] → NADP+ [cytosol]

2511. MAR07780
   NADPH [cytosol] → NADPH [endoplasmic reticulum]

2512. MAR07789
   FADH2 [cytosol] → FADH2 [endoplasmic reticulum]

2513. MAR07791
   FAD [endoplasmic reticulum] → FAD [cytosol]

2514. MAR07929
   11-deoxycortisol [cytosol] ⇌ 11-deoxycortisol [endoplasmic reticulum]

2515. MAR07933
   11-deoxycorticosterone [cytosol] → 11-deoxycorticosterone [endoplasmic reticulum] Closed in the default model.

2516. MAR07947
   pregnenolone sulfate [cytosol] → pregnenolone sulfate [endoplasmic reticulum] Closed in the default model.

2517. MAR07953
   dehydroepiandrosterone [cytosol] → dehydroepiandrosterone [endoplasmic reticulum] Closed in the default model.

2518. MAR07956
   testosterone [cytosol] ⇌ testosterone [endoplasmic reticulum]

2519. MAR07960
   6beta-hydroxytestosterone [cytosol] → 6beta-hydroxytestosterone [endoplasmic reticulum] Closed in the default model.

2520. MAR07963
   estrone-glucuronide [cytosol] ⇌ estrone-glucuronide [endoplasmic reticulum]

2521. MAR07966
   androsterone-glucuronide [cytosol] ⇌ androsterone-glucuronide [endoplasmic reticulum]

2522. MAR07969
   estradiol-17beta [cytosol] ⇌ estradiol-17beta [endoplasmic reticulum]

2523. MAR07981
   etiocholan-3alpha-ol-17-one 3-glucuronide [cytosol] ⇌ etiocholan-3alpha-ol-17-one 3-glucuronide [endoplasmic reticulum]

2524. MAR07983
   estriol [cytosol] ⇌ estriol [endoplasmic reticulum]

2525. MAR07985
   16-glucuronide-estriol [cytosol] ⇌ 16-glucuronide-estriol [endoplasmic reticulum]

2526. MAR07988
   5-alpha-dihydrotestosterone [cytosol] ⇌ 5-alpha-dihydrotestosterone [endoplasmic reticulum]

2527. MAR07989
   5alpha-dihydrotestosterone-glucuronide [cytosol] ⇌ 5alpha-dihydrotestosterone-glucuronide [endoplasmic reticulum]

2528. MAR08030
   N6,N6,N6-trimethyl-L-lysine [endoplasmic reticulum] → N6,N6,N6-trimethyl-L-lysine [cytosol]

2529. Transport of N6, N6, N6-Trimethyl-L-Lysine, Diffusion
   N6,N6,N6-trimethyl-L-lysine [cytosol] ⇌ N6,N6,N6-trimethyl-L-lysine [extracellular]

2530. MAR08058
   ebastine [cytosol] → ebastine [endoplasmic reticulum] Closed in the default model.

2531. MAR08060
   hydroxylated-ebastine [cytosol] → hydroxylated-ebastine [endoplasmic reticulum] Closed in the default model.

2532. MAR08234
   sphingosine-1-phosphate [cytosol] → sphingosine-1-phosphate [endoplasmic reticulum] Closed in the default model.

2533. MAR08236
   sphingosine [cytosol] → sphingosine [endoplasmic reticulum] Closed in the default model.

2534. MAR08239
   sphinganine-1-phosphate [cytosol] → sphinganine-1-phosphate [endoplasmic reticulum] Closed in the default model.

2535. MAR08347
   L-gulono-1,4-lactone [cytosol] → L-gulono-1,4-lactone [endoplasmic reticulum] Closed in the default model.

2536. MAR08350
   D-glucurono-6,3-lactone [cytosol] → D-glucurono-6,3-lactone [endoplasmic reticulum] Closed in the default model.

2537. MAR08351
   L-gulonate [endoplasmic reticulum] → L-gulonate [cytosol]

2538. MAR08358
   acetaldehyde [cytosol] ⇌ acetaldehyde [endoplasmic reticulum]

2539. MAR08382
   glucosaminyl-acylphosphatidylinositol [cytosol] → glucosaminyl-acylphosphatidylinositol [endoplasmic reticulum]

2540. MAR08594
   androsterone [cytosol] ⇌ androsterone [endoplasmic reticulum]

2541. MAR08715
   retinoyl-glucuronide [endoplasmic reticulum] → retinoyl-glucuronide [cytosol]

2542. MAR08714
   retinoyl-glucuronide [cytosol] → retinoyl-glucuronide [extracellular]

2543. MAR08716
   13-cis-retinoate [cytosol] → 13-cis-retinoate [endoplasmic reticulum] Closed in the default model.

2544. MAR08719
   13-cis-retinoyl-glucuronide [endoplasmic reticulum] → 13-cis-retinoyl-glucuronide [cytosol]

2545. MAR08718
   13-cis-retinoyl-glucuronide [cytosol] → 13-cis-retinoyl-glucuronide [extracellular]

2546. MAR08851
   testosterone glucuronide [cytosol] ⇌ testosterone glucuronide [endoplasmic reticulum]

2547. MAR08855
   thromboxane A2 [cytosol] ⇌ thromboxane A2 [endoplasmic reticulum]

2548. MAR08906
   4-hydroxy-17beta-estradiol [cytosol] → 4-hydroxy-17beta-estradiol [endoplasmic reticulum] Closed in the default model.

2549. MAR08919
   mannose [endoplasmic reticulum] → mannose [cytosol]

2550. MAR09625
   1,2-diacylglycerol-LD-PE pool [endoplasmic reticulum] → 1,2-diacylglycerol-LD-PE pool [cytosol]

2551. MAR09626
   sulfate [endoplasmic reticulum] → sulfate [cytosol] Closed in the default model.

2552. MAR09627
   LacCer pool [endoplasmic reticulum] ⇌ LacCer pool [cytosol]

2553. MAR09640
   LacCer pool [cytosol] ⇌ LacCer pool [extracellular]

2554. MAR08202
   LacCer pool [cytosol] ⇌ LacCer pool [lysosome]

2555. MAR08145
   LacCer pool [cytosol] ⇌ LacCer pool [Golgi apparatus]

2556. MAR09628
   GSSG [endoplasmic reticulum] ⇌ GSSG [cytosol]

2557. Oxidized Glutathione Irreversible Active Transport (Rbc)
   ATP [cytosol] + GSSG [cytosol] + H2O [cytosol] → ADP [cytosol] + GSSG [extracellular] + H+ [cytosol] + Pi [cytosol]
   Evidence: PMID 21749716 Closed in the default model.

2558. MAR09629
   gpi_sig [endoplasmic reticulum] ⇌ gpi_sig [cytosol]

2559. MAR09635
   gpi_sig [cytosol] ⇌ gpi_sig [extracellular]

2560. MAR09630
   m3gacpail_prot heparan sulfate [endoplasmic reticulum] ⇌ m3gacpail_prot heparan sulfate [cytosol]

2561. MAR09658
   m3gacpail_prot heparan sulfate [cytosol] ⇌ m3gacpail_prot heparan sulfate [extracellular]

2562. MAR09631
   mem2emgacpail_prot heparan sulfate [endoplasmic reticulum] ⇌ mem2emgacpail_prot heparan sulfate [cytosol]

2563. MAR09663
   mem2emgacpail_prot heparan sulfate [cytosol] ⇌ mem2emgacpail_prot heparan sulfate [extracellular]

2564. MAR09632
   dem2emgacpail_prot heparan sulfate [endoplasmic reticulum] ⇌ dem2emgacpail_prot heparan sulfate [cytosol]

2565. MAR09654
   dem2emgacpail_prot heparan sulfate [cytosol] ⇌ dem2emgacpail_prot heparan sulfate [extracellular]

2566. MAR09633
   dgpi_prot heparan sulfate [endoplasmic reticulum] ⇌ dgpi_prot heparan sulfate [cytosol]

2567. MAR09653
   dgpi_prot heparan sulfate [cytosol] ⇌ dgpi_prot heparan sulfate [extracellular]

2568. MAR09634
   ethanolamine-phosphate [endoplasmic reticulum] → ethanolamine-phosphate [cytosol] Closed in the default model.

2569. Transport of Ethanolamine Phosphate
   ethanolamine-phosphate [extracellular] ⇌ ethanolamine-phosphate [cytosol]

2570. MAR09716
   deoxycholoyl-CoA [endoplasmic reticulum] → deoxycholoyl-CoA [cytosol] Closed in the default model.

2571. MAR09724
   phosphatidate-LD-PC pool [endoplasmic reticulum] → phosphatidate-LD-PC pool [cytosol] Closed in the default model.

2572. MAR09732
   glycophosphatidylinositol-(GPI)-anchored-protein-precursor [endoplasmic reticulum] ⇌ glycophosphatidylinositol-(GPI)-anchored-protein-precursor [cytosol]

2573. MAR09731
   glycophosphatidylinositol-(GPI)-anchored-protein-precursor [cytosol] ⇌ glycophosphatidylinositol-(GPI)-anchored-protein-precursor [extracellular]

2574. 10-Formyltetrahydrofolate Mitochondrial Transport via Diffusion
   10-formyl-THF [cytosol] ⇌ 10-formyl-THF [mitochondria]
   Evidence: PMID 11375437

2575. 5-Hydroxy-L-Tryptophan Secretion via Secretory Vesicle (ATP Driven), EC 1.13.11.52
   5-hydroxy-L-tryptophan [cytosol] + ATP [cytosol] + H2O [cytosol] → 5-hydroxy-L-tryptophan [extracellular] + ADP [cytosol] + H+ [cytosol] + Pi [cytosol]
   Genes: SLC18A1 or SLC18A2
   Evidence: PMID 12827358, 15383652 Closed in the default model.

2576. Cholesterol Precursor Intracellular Transport
   provitamin D3 [endoplasmic reticulum] → provitamin D3 [cytosol] Closed in the default model.

2577. Transport of Cholesta-5, 7-Dien-3Beta-Ol, Active Transport, EC 3.1.1.4
   ATP [cytosol] + H2O [cytosol] + provitamin D3 [cytosol] → ADP [cytosol] + H+ [cytosol] + Pi [cytosol] + provitamin D3 [extracellular] Closed in the default model.

2578. Transport of Cholesta-5, 7-Dien-3Beta-Ol, Diffusion, EC 3.1.1.4
   provitamin D3 [cytosol] ⇌ provitamin D3 [extracellular]

2579. Acetyl Coenzyme A Transport
   acetyl-CoA [cytosol] → acetyl-CoA [endoplasmic reticulum]
   Genes: SLC33A1 Closed in the default model.

2580. Fatty Acid Intracellular Transport
   (7Z,10Z,13Z,16Z)-docosatetraenoyl-CoA [cytosol] ⇌ (7Z,10Z,13Z,16Z)-docosatetraenoyl-CoA [peroxisome]

2581. Adrenaline Secretion via Secretory Vesicle (ATP Driven)
   adrenaline [cytosol] + ATP [cytosol] + H2O [cytosol] → ADP [cytosol] + adrenaline [extracellular] + H+ [cytosol] + Pi [cytosol]
   Genes: SLC18A1 or SLC18A2
   Evidence: PMID 12827358, 15383652 Closed in the default model.

2582. V-Type ATPase, H+ Transporting, Lysosomal, EC 3.6.3.14
   ATP [cytosol] + H2O [cytosol] → ADP [cytosol] + H+ [lysosome] + Pi [cytosol]
   Genes: ((ATP6V0A4 and ATP6V0E1 and ATP6V0B and ATP6V0D2 and ATP6V0C) or (ATP6V0E1 and ATP6V0B and ATP6V0D2 and ATP6V0A2 and ATP6V0C) or (ATP6V0A4 and ATP6V0E1 and ATP6V0B and ATP6V0D1 and ATP6V0C) or (ATP6V0A1 and ATP6V0E1 and ATP6V0B and ATP6V0D2 and ATP6V0C) or (ATP6V0A1 and ATP6V0E1 and ATP6V0B and ATP6V0D1 and ATP6V0C) or (TCIRG1 and ATP6V0E1 and ATP6V0B and ATP6V0D1 and ATP6V0C) or (ATP6V0E1 and ATP6V0B and ATP6V0D1 and ATP6V0A2 and ATP6V0C) or (TCIRG1 and ATP6V0E1 and ATP6V0B and ATP6V0D2 and ATP6V0C)) and ((ATP6V1H and ATP6V1D and ATP6V1A and ATP6V1F and ATP6V1G1 and ATP6V1B2 and ATP6V1C1 and ATP6V1E2) or (ATP6V1H and ATP6V1D and ATP6V1A and ATP6V1B1 and ATP6V1F and ATP6V1G1 and ATP6V1C1 and ATP6V1E2) or (ATP6V1H and ATP6V1D and ATP6V1A and ATP6V1F and ATP6V1G1 and ATP6V1C2 and ATP6V1B2 and ATP6V1E2) or (ATP6V1H and ATP6V1D and ATP6V1A and ATP6V1F and ATP6V1E1 and ATP6V1G1 and ATP6V1B2 and ATP6V1C1) or (ATP6V1H and ATP6V1D and ATP6V1A and ATP6V1B1 and ATP6V1F and ATP6V1E1 and ATP6V1G1 and ATP6V1C1) or (ATP6V1H and ATP6V1D and ATP6V1A and ATP6V1F and ATP6V1B2 and ATP6V1C1 and ATP6V1G2 and ATP6V1E2) or (ATP6V1H and ATP6V1D and ATP6V1A and ATP6V1F and ATP6V1C2 and ATP6V1B2 and ATP6V1G2 and ATP6V1E2) or (ATP6V1H and ATP6V1D and ATP6V1A and ATP6V1F and ATP6V1E1 and ATP6V1B2 and ATP6V1C1 and ATP6V1G2) or (ATP6V1H and ATP6V1D and ATP6V1A and ATP6V1B1 and ATP6V1F and ATP6V1E1 and ATP6V1G3 and ATP6V1C1) or (ATP6V1H and ATP6V1D and ATP6V1A and ATP6V1F and ATP6V1C2 and ATP6V1B2 and ATP6V1G3 and ATP6V1E2) or (ATP6V1H and ATP6V1D and ATP6V1A and ATP6V1B1 and ATP6V1F and ATP6V1E1 and ATP6V1C2 and ATP6V1G2) or (ATP6V1H and ATP6V1D and ATP6V1A and ATP6V1B1 and ATP6V1F and ATP6V1C2 and ATP6V1G2 and ATP6V1E2) or (ATP6V1H and ATP6V1D and ATP6V1A and ATP6V1B1 and ATP6V1F and ATP6V1E1 and ATP6V1C1 and ATP6V1G2) or (ATP6V1H and ATP6V1D and ATP6V1A and ATP6V1F and ATP6V1B2 and ATP6V1G3 and ATP6V1C1 and ATP6V1E2) or (ATP6V1H and ATP6V1D and ATP6V1A and ATP6V1F and ATP6V1E1 and ATP6V1B2 and ATP6V1G3 and ATP6V1C1) or (ATP6V1H and ATP6V1D and ATP6V1A and ATP6V1B1 and ATP6V1F and ATP6V1C1 and ATP6V1G2 and ATP6V1E2) or (ATP6V1H and ATP6V1D and ATP6V1A and ATP6V1B1 and ATP6V1F and ATP6V1G3 and ATP6V1C1 and ATP6V1E2) or (ATP6V1H and ATP6V1D and ATP6V1A and ATP6V1F and ATP6V1E1 and ATP6V1C2 and ATP6V1B2 and ATP6V1G3) or (ATP6V1H and ATP6V1D and ATP6V1A and ATP6V1F and ATP6V1E1 and ATP6V1C2 and ATP6V1B2 and ATP6V1G2) or (ATP6V1H and ATP6V1D and ATP6V1A and ATP6V1B1 and ATP6V1F and ATP6V1E1 and ATP6V1C2 and ATP6V1G3) or (ATP6V1H and ATP6V1D and ATP6V1A and ATP6V1B1 and ATP6V1F and ATP6V1C2 and ATP6V1G3 and ATP6V1E2) or (ATP6V1H and ATP6V1D and ATP6V1A and ATP6V1B1 and ATP6V1F and ATP6V1G1 and ATP6V1C2 and ATP6V1E2) or (ATP6V1H and ATP6V1D and ATP6V1A and ATP6V1B1 and ATP6V1F and ATP6V1E1 and ATP6V1G1 and ATP6V1C2) or (ATP6V1H and ATP6V1D and ATP6V1A and ATP6V1F and ATP6V1E1 and ATP6V1G1 and ATP6V1C2 and ATP6V1B2))
   Evidence: PMID 10224039, 12628346

2583. Benzoate Transport (Diffusion), EC 3.5.1.6
   benzoate [extracellular] ⇌ benzoate [cytosol]

2584. Benzene Transporter, Endoplasmic Reticulum
   benzoate [cytosol] → benzoate [endoplasmic reticulum] Closed in the default model.

2585. Intracellular Transport of Benzoate
   benzoate [cytosol] ⇌ benzoate [mitochondria]

2586. Intracellular Transport, EC 1.1.1.197
   CDP-diacylglycerol-LD-PI pool [cytosol] → CDP-diacylglycerol-LD-PI pool [mitochondria] Closed in the default model.

2587. Fatty Acid Intracellular Transport
   (7Z,10Z,13Z,16Z,19Z)-docosapentaenoyl-CoA [cytosol] ⇌ (7Z,10Z,13Z,16Z,19Z)-docosapentaenoyl-CoA [peroxisome]

2588. Crmp Hs Transport, EC 2.7.7.15
   ceramide-1P pool [cytosol] → ceramide-1P pool [extracellular]
   Evidence: PMID 15585321 Closed in the default model.

2589. Carnitine Transport Peroxisome to Mitochondria
   4,8-dimethylnonanoylcarnitine [peroxisome] ⇌ 4,8-dimethylnonanoylcarnitine [mitochondria]
   Evidence: PMID 12814641, 15464416

2590. Bile Acid Intracellular Transport, EC 1.14.19.1
   glycochenodeoxycholate [peroxisome] ⇌ glycochenodeoxycholate [cytosol]

2591. MAR01859
   glycochenodeoxycholate [cytosol] + lepidimoide [cytosol] → glycochenodeoxycholate [extracellular] + lepidimoide [extracellular] Closed in the default model.

2592. Bile Acid Intracellular Transport, EC 1.14.19.1
   glycochenodeoxycholate [extracellular] ⇌ glycochenodeoxycholate [cytosol]

2593. Dihydrofolate Reversible Mitochondrial Transport, EC 2.8.2.2
   dihydrofolate [cytosol] ⇌ dihydrofolate [mitochondria]
   Evidence: PMID 11375437

2594. Lipid, Flip-Flop Intracellular Transport, EC 6.3.2.17
   farnesyl-PP [peroxisome] → farnesyl-PP [cytosol]
   Evidence: PMID 12840657 Closed in the default model.

2595. Transport of Farnesyl Diphosphate into the Endoplasmic Reticulum
   farnesyl-PP [cytosol] ⇌ farnesyl-PP [endoplasmic reticulum]

2596. Lipid, Flip-Flop Intracellular Transport, EC 6.3.2.17
   farnesyl-PP [peroxisome] ⇌ farnesyl-PP [endoplasmic reticulum]
   Evidence: PMID 12121718, 12840657, 14713247

2597. Blood Group Intracellular Transport
   Ley Glycolipid [extracellular] → Ley Glycolipid [cytosol] Closed in the default model.

2598. Blood Group Intracellular Transport
   Ley Glycolipid [Golgi apparatus] → Ley Glycolipid [cytosol] Closed in the default model.

2599. Blood Group Intracellular Transport
   Leb Glycolipid [extracellular] → Leb Glycolipid [cytosol] Closed in the default model.

2600. Blood Group Intracellular Transport, EC 3.2.1.51
   Leb Glycolipid [Golgi apparatus] → Leb Glycolipid [cytosol] Closed in the default model.

2601. Transport of Galactosyl Glucosyl Ceramide, EC 3.2.1.23
   Galactosyl Glucosyl Ceramide [cytosol] ⇌ Galactosyl Glucosyl Ceramide [Golgi apparatus]

2602. Transport of Galactosyl Glucosyl Ceramide, EC 3.2.1.23
   Galactosyl Glucosyl Ceramide [cytosol] ⇌ Galactosyl Glucosyl Ceramide [lysosome]

2603. Bile Acid Intracellular Transport
   glycocholate [peroxisome] → glycocholate [cytosol] Closed in the default model.

2604. MAR01852
   glycocholate [cytosol] + lepidimoide [cytosol] → glycocholate [extracellular] + lepidimoide [extracellular]
   Genes: SLC10A1
   Evidence: PMID 15975683 Closed in the default model.

2605. MAR08879
   glycocholate [extracellular] + HCO3- [cytosol] → glycocholate [cytosol] + HCO3- [extracellular]
   Genes: SLCO1A2 or SLCO1B3 or SLCO1B1 Closed in the default model.

2606. Bile Acid Intracellular Transport, EC 2.4.1.88
   glycocholate [extracellular] → glycocholate [cytosol] Closed in the default model.

2607. Transport of Guanosine-5'-Diphosphate, EC 2.1.2.10
   GDP [cytosol] ⇌ GDP [Golgi apparatus]

2608. Secretion of L-Glycerate, EC 1.2.3.5
   (S)-Glycerate [cytosol] → (S)-Glycerate [extracellular]
   Evidence: PMID 9604805

Subsystem: Transport reactions